Bacteroides_massiliensis_B846dnLKV334 (opencobra/cobratoolbox): Histidine metabolism
Organism: Phocaeicola massiliensis
15 reactions and 16 genes.

1. ATP phosphoribosyltransferase, EC 2.4.2.17
   ATP + 5-Phospho-alpha-D-ribose 1-diphosphate → Diphosphate + 1-(5-Phosphoribosyl)-ATP  (cytosol)
   Genes: 1121098.3.peg.1499 or 1121098.3.peg.2035

2. phosphoribosyl-ATP pyrophosphatase, EC 3.6.1.31
   H2O + 1-(5-Phosphoribosyl)-ATP → H+ + Diphosphate + 1-(5-Phosphoribosyl)-AMP  (cytosol)
   Genes: g.29559.CDS.1498 and g.29559.CDS.1498

3. phosphoribosyl-AMP cyclohydrolase, EC 3.5.4.19
   H2O + 1-(5-Phosphoribosyl)-AMP → 1-(5-Phosphoribosyl)-5-[(5-phosphoribosylamino)methylideneamino]imidazole-4-carboxamide  (cytosol)
   Genes: g.29559.CDS.1498 and g.29559.CDS.1498

4. 1-(5-phosphoribosyl)-5-[(5-phosphoribosylamino)methylideneamino)imidazole-4-carboxamide isomerase, EC 5.3.1.16
   1-(5-Phosphoribosyl)-5-[(5-phosphoribosylamino)methylideneamino]imidazole-4-carboxamide ⇌ 5-[(5-phospho-1-deoxyribulos-1-ylamino)methylideneamino]-1-(5-phosphoribosyl)imidazole-4-carboxamide  (cytosol)
   Genes: g.29559.CDS.1300

5. Imidazole-glycerol-3-phosphate synthase, EC 2.4.2.-, 4.1.3.-, 4.3.2.
   L-glutamine + 5-[(5-phospho-1-deoxyribulos-1-ylamino)methylideneamino]-1-(5-phosphoribosyl)imidazole-4-carboxamide → 5-Amino-1-(5-Phospho-D-ribosyl)imidazole-4-carboxamide + D-erythro-1-(Imidazol-4-yl)glycerol 3-phosphate + L-glutamate(1-) + H+  (cytosol)
   Genes: 1121098.3.peg.1498

6. imidazoleglycerol-phosphate dehydratase, EC 4.2.1.19
   D-erythro-1-(Imidazol-4-yl)glycerol 3-phosphate → H2O + 3-(Imidazol-4-yl)-2-oxopropyl phosphate  (cytosol)
   Genes: 1121098.3.peg.2032

7. Histidinol-phosphate aminotransferase (EC 2.6.1.9)
   2-Oxoglutarate + L-Histidinol phosphate ⇌ L-glutamate(1-) + 3-(Imidazol-4-yl)-2-oxopropyl phosphate  (cytosol)
   Genes: 1121098.3.peg.2033

8. histidinol-phosphatase, EC 3.1.3.15
   H2O + L-Histidinol phosphate → L-Histidinol + phosphate  (cytosol)
   Genes: 1121098.3.peg.2032

9. histidinol dehydrogenase, EC 1.1.1.23
   H2O + L-Histidinol + 2 NAD+ → 3 H+ + L-histidine + 2 NADH  (cytosol)
   Genes: 1121098.3.peg.1501 or 1121098.3.peg.2034

10. Histidase
   L-histidine → Ammonium + Urocanate  (cytosol)
   Genes: g.29559.CDS.2849

11. Urocanase, EC 4.2.1.49
   H2O + Urocanate → 4-Imidazolone-5-propanoate  (cytosol)
   Genes: g.29559.CDS.2388

12. Imidazolonepropionase, EC 3.5.2, 3.5.2.7
   4-Imidazolone-5-propanoate + H2O → N-Formimidoyl-L-glutamate + H+  (cytosol)
   Genes: g.29559.CDS.2682 or g.29559.CDS.3693

13. formimidoylglutamase, EC 3.5.3.8
   N-Formimidoyl-L-glutamate + H2O + H+ → Formamide + L-glutamate(1-)  (cytosol)
   Genes: g.29559.CDS.3711 or g.29559.CDS.3477

14. L-histidinol:NAD+ oxidoreductase
   L-Histidinol + NAD+ ⇌ H+ + L-Histidinal + NADH  (cytosol)
   Genes: g.29559.CDS.2291 or g.29559.CDS.2291

15. L-histidinal:NAD+ oxidoreductase
   H2O + L-Histidinal + NAD+ → 2 H+ + L-histidine + NADH  (cytosol)
   Genes: g.29559.CDS.2291 or g.29559.CDS.2291